biotin biosynthesis I in an organism or community that the file does not name
Subsystem of bin6.mdl (vicru93/Community-scale-metabolic-modelling-in-AD), a genome-scale metabolic model of an organism or community that the file does not name. It holds 7 reactions and 18 genes.
The model file names no subsystems; reactions are grouped by the subsystem or pathway that their identifiers have in BiGG, VMH, KEGG or MetaCyc, so a group may be only a fragment of its pathway.

- Malonyl-acyl-carrierprotein- + Malonyl-acp-methyl-ester <=> CO2 + ACP + 3-Ketoglutaryl-ACP-methyl-ester in the cytosol. 3-oxo-glutaryl-[acp] methyl ester synthase, encoded by (bin6.fa_assembly.RAST.CDS.100_mRNA and bin6.fa_assembly.RAST.CDS.100) or (bin6.fa_assembly.RAST.CDS.3301_mRNA and bin6.fa_assembly.RAST.CDS.3301 and bin6.fa_assembly.RAST.CDS.32 and bin6.fa_assembly.RAST.CDS.3157_mRNA and bin6.fa_assembly.RAST.CDS.3193_mRNA and bin6.fa_assembly.RAST.CDS.108 and bin6.fa_assembly.RAST.CDS.108_mRNA and bin6.fa_assembly.RAST.CDS.32_mRNA and bin6.fa_assembly.RAST.CDS.3193 and bin6.fa_assembly.RAST.CDS.3157).
- NADPH + H+ + 3-Ketoglutaryl-ACP-methyl-ester <=> NADP + 3-Hydroxyglutaryl-ACP-methyl-ester in the cytosol. 3-oxo-glutaryl-[acp] methyl ester reductase (EC 1.1.1.100), encoded by bin6.fa_assembly.RAST.CDS.101 and bin6.fa_assembly.RAST.CDS.2454.
- 3-Hydroxyglutaryl-ACP-methyl-ester => H2O + Enoylglutaryl-ACP-methyl-esters in the cytosol. RXN-11477 (EC 4.2.1.59), encoded by bin6.fa_assembly.RAST.CDS.1775 and bin6.fa_assembly.RAST.CDS.1775_mRNA.
- 2 S-Adenosyl-L-methionine + L-Cysteine + Dethiobiotin => L-Alanine + 2 L-Methionine + BIOT + 2 5'-Deoxyadenosine in the cytosol. biotin synthase (EC 2.8.1.6), encoded by bin6.fa_assembly.RAST.CDS.2890_mRNA and bin6.fa_assembly.RAST.CDS.2890.
- Malonyl-acyl-carrierprotein- + Glutaryl-ACP-methyl-esters => CO2 + ACP + 3-Ketopimeloyl-ACP-methyl-esters in the cytosol. RXN-11479 (EC 2.3.1.41), encoded by bin6.fa_assembly.RAST.CDS.100_mRNA and bin6.fa_assembly.RAST.CDS.100.
- NADPH + H+ + 3-Ketopimeloyl-ACP-methyl-esters <=> NADP + 3-hydroxypimeloyl-ACP-methyl-esters in the cytosol. 3-oxo-pimeloyl-[acp] methyl ester reductase (EC 1.1.1.100), encoded by bin6.fa_assembly.RAST.CDS.101 and bin6.fa_assembly.RAST.CDS.2454.
- 3-hydroxypimeloyl-ACP-methyl-esters => H2O + Enoylpimeloyl-ACP-methyl-esters in the cytosol. RXN-11481 (EC 4.2.1.59), encoded by bin6.fa_assembly.RAST.CDS.1775 and bin6.fa_assembly.RAST.CDS.1775_mRNA.